A KEGG organism pathway
Organism: Streptomyces sp. CCM_MD2014 (Prokaryotes > Bacteria > Actinomycetota > Streptomyces)
Genes are placed on KEGG's reference pathway by orthology. The organism may not use every step.

[Reaction sequence 1]
1) L-Glutamate => 4-Aminobutanoate. L-Glutamate <=> 4-Aminobutanoate + CO2 (R00261, EC 4.1.1.15). Catalysed by glutamate decarboxylase: NI25_17200.
2) 4-Aminobutanoate <=> Succinate semialdehyde. 4-Aminobutanoate + 2-Oxoglutarate <=> Succinate semialdehyde + L-Glutamate (R01648, EC 2.6.1.19). Catalysed by 4-aminobutyrate aminotransferase: NI25_34165, NI25_06260; 4-aminobutyrate aminotransferase / (S)-3-amino-2-methylpropionate transaminase / 5-aminovalerate transaminase: NI25_10895.
3) Succinate semialdehyde => Succinate. Succinate semialdehyde + NAD+ + H2O <=> Succinate + NADH + H+ (R00713, EC 1.2.1.16). Catalysed by succinate-semialdehyde dehydrogenase / glutarate-semialdehyde dehydrogenase: gabD2 (NI25_15020), NI25_34170, NI25_33230. Alternatively: Succinate semialdehyde + NADP+ + H2O <=> Succinate + NADPH + H+ (R00714, EC 1.2.1.16, 1.2.1.79). Catalysed by succinate-semialdehyde dehydrogenase / glutarate-semialdehyde dehydrogenase: gabD2, NI25_34170, NI25_33230.

[Further reactions]
* L-Glutamate <=> Ammonia + 2-Oxoglutarate. L-Glutamate + NAD+ + H2O <=> 2-Oxoglutarate + Ammonia + NADH + H+ (R00243, EC 1.4.1.2). Catalysed by glutamate dehydrogenase: NI25_23800.
* L-Glutamate <=> Ammonia + 2-Oxoglutarate. L-Glutamate + NADP+ + H2O <=> 2-Oxoglutarate + Ammonia + NADPH + H+ (R00248, EC 1.4.1.13, 1.4.1.4). Catalysed by glutamate dehydrogenase (NADP+): NI25_15490; glutamate synthase (NADPH) large chain: NI25_29035; glutamate synthase (NADPH) small chain: gltD (NI25_29040).
* L-Glutamine + 2-Oxoglutarate => L-Glutamate. 2 L-Glutamate + NADP+ <=> L-Glutamine + 2-Oxoglutarate + NADPH + H+ (R00114, EC 1.4.1.13). Catalysed by glutamate synthase (NADPH) large chain: NI25_29035; glutamate synthase (NADPH) small chain: gltD.
* L-Glutamate => L-Glutamine. ATP + L-Glutamate + Ammonia <=> ADP + Orthophosphate + L-Glutamine (R00253, EC 6.3.1.2). Catalysed by glutamine synthetase: NI25_04400, NI25_27960, NI25_28120, NI25_28185, NI25_31125.
* L-Glutamine => Ammonia + L-Glutamate. L-Glutamine + H2O <=> L-Glutamate + Ammonia (R00256, EC 3.5.1.2, 6.3.5.5). Catalysed by glutaminase: NI25_34285; carbamoyl-phosphate synthase large subunit: carB (NI25_31795); carbamoyl-phosphate synthase small subunit: NI25_31790; phosphoribosylformylglycinamidine synthase subunit PurQ / glutaminase: NI25_20115.
* L-Glutamine => Carbamoyl phosphate. 2 ATP + L-Glutamine + HCO3- + H2O <=> 2 ADP + Orthophosphate + L-Glutamate + Carbamoyl phosphate (R00575, EC 6.3.5.5). Catalysed by carbamoyl-phosphate synthase large subunit: carB; carbamoyl-phosphate synthase small subunit: NI25_31790.
* L-Glutamine => D-Glucosamine 6-phosphate. L-Glutamine + D-Fructose 6-phosphate <=> L-Glutamate + D-Glucosamine 6-phosphate (R00768, EC 2.6.1.16). Catalysed by glutamine---fructose-6-phosphate transaminase (isomerizing): NI25_24910, NI25_15245.
* L-Glutamine => 5-Phosphoribosylamine. 5-Phosphoribosylamine + Diphosphate + L-Glutamate <=> L-Glutamine + 5-Phospho-alpha-D-ribose 1-diphosphate + H2O (R01072, EC 2.4.2.14). Catalysed by amidophosphoribosyltransferase: NI25_20150.
* (S)-1-Pyrroline-5-carboxylate <=> L-Glutamate. (S)-1-Pyrroline-5-carboxylate + NAD+ + 2 H2O <=> L-Glutamate + NADH + H+ (R00707, EC 1.2.1.88). Catalysed by 1-pyrroline-5-carboxylate dehydrogenase: NI25_11615.
* (S)-1-Pyrroline-5-carboxylate <=> L-Glutamate. (S)-1-Pyrroline-5-carboxylate + NADP+ + 2 H2O <=> L-Glutamate + NADPH + H+ (R00708, EC 1.2.1.88). Catalysed by 1-pyrroline-5-carboxylate dehydrogenase: NI25_11615.
* L-Alanine <=> Pyruvate. L-Alanine + 2-Oxoglutarate <=> Pyruvate + L-Glutamate (R00258, EC 2.6.1.2). Catalysed by alanine-synthesizing transaminase: NI25_14015, NI25_08255.
* Pyruvate => L-Alanine. L-Alanine + NAD+ + H2O <=> Pyruvate + Ammonia + NADH + H+ (R00396, EC 1.4.1.1). Catalysed by alanine dehydrogenase: NI25_30355.
* L-Aspartate <=> Oxaloacetate. L-Aspartate + 2-Oxoglutarate <=> Oxaloacetate + L-Glutamate (R00355, EC 2.6.1.1). Catalysed by aspartate aminotransferase: NI25_15810.
* L-Aspartate => Oxaloacetate. L-Aspartate + H2O + Oxygen <=> Oxaloacetate + Ammonia + Hydrogen peroxide (R00357, EC 1.4.3.16). Catalysed by L-aspartate oxidase: NI25_17040.
* L-Aspartate <=> L-Asparagine. ATP + L-Aspartate + L-Glutamine + H2O <=> AMP + Diphosphate + L-Asparagine + L-Glutamate (R00578, EC 6.3.5.4). Catalysed by asparagine synthase (glutamine-hydrolysing): NI25_04330, NI25_00660, NI25_20570.
* L-Aspartate => N6-(1,2-Dicarboxyethyl)-AMP. GTP + IMP + L-Aspartate <=> GDP + Orthophosphate + N6-(1,2-Dicarboxyethyl)-AMP (R01135, EC 6.3.4.4). Catalysed by adenylosuccinate synthase: NI25_17795.
* N6-(1,2-Dicarboxyethyl)-AMP => Fumarate. N6-(1,2-Dicarboxyethyl)-AMP <=> Fumarate + AMP (R01083, EC 4.3.2.2). Catalysed by adenylosuccinate lyase: NI25_32985.
* L-Aspartate => N-Carbamoyl-L-aspartate. Carbamoyl phosphate + L-Aspartate <=> Orthophosphate + N-Carbamoyl-L-aspartate (R01397, EC 2.1.3.2). Catalysed by aspartate carbamoyltransferase catalytic subunit: NI25_31775.
* L-Aspartate => N-(L-Arginino)succinate. ATP + L-Citrulline + L-Aspartate <=> AMP + Diphosphate + N-(L-Arginino)succinate (R01954, EC 6.3.4.5). Catalysed by argininosuccinate synthase: NI25_34175.
* N-(L-Arginino)succinate => Fumarate. N-(L-Arginino)succinate <=> Fumarate + L-Arginine (R01086, EC 4.3.2.1). Catalysed by argininosuccinate lyase: NI25_31320.

[Compounds on the reference map, across all species]
Ammonia; Pyruvate; L-Glutamate; 2-Oxoglutarate; Oxaloacetate; L-Alanine; Succinate; L-Aspartate; L-Glutamine; Fumarate; L-Asparagine; Citrate; Carbamoyl phosphate; Succinate semialdehyde; 4-Aminobutanoate; D-Glucosamine 6-phosphate; D-Aspartate; N-Carbamoyl-L-aspartate; 2-Oxoglutaramate; N-Acetyl-L-aspartate; 2-Oxosuccinamate; 5-Phosphoribosylamine; N-(L-Arginino)succinate; N6-(1,2-Dicarboxyethyl)-AMP; (S)-1-Pyrroline-5-carboxylate; N-Acetylaspartylglutamate; beta-Citryl-L-glutamate; N-Acetylaspartylglutamylglutamate

This pathway is Alanine, aspartate and glutamate metabolism - Streptomyces sp. CCM_MD2014.
KEGG pathway strd00250
Class: Metabolism > Amino acid metabolism

[Modules complete in this genome]
* GABA (gamma-Aminobutyrate) shunt (M00027)

[Related pathways]
* Glycolysis / Gluconeogenesis; Citrate cycle (TCA cycle); Arginine biosynthesis; Purine metabolism; Pyrimidine metabolism; Glycine, serine and threonine metabolism; Monobactam biosynthesis; Lysine biosynthesis; Arginine and proline metabolism; Histidine metabolism; beta-Alanine metabolism; Cyanoamino acid metabolism; D-Amino acid metabolism; Glutathione metabolism; Amino sugar and nucleotide sugar metabolism; Pyruvate metabolism; Glyoxylate and dicarboxylate metabolism; Butanoate metabolism; C5-Branched dibasic acid metabolism; Nicotinate and nicotinamide metabolism; Pantothenate and CoA biosynthesis; Porphyrin metabolism; Nitrogen metabolism
